One subsystem of acIII-FNE-F8_SEED_model (celawson87/reverseEcology), a genome-scale metabolic model of an organism or community that the file does not name: 3 reactions and 3 genes.
The model file names no subsystems; reactions are grouped by the subsystem or pathway that their identifiers have in BiGG, VMH, KEGG or MetaCyc, so a group may be only a fragment of its pathway.

reaction | equation | compartment | EC | gene rule | PMID
salicylate,NADH:oxygen oxidoreductase | 2 H+ + NADH + 4-Hydroxymethylsalicylate + O2 => H2O + CO2 + NAD + 4-Hydroxymethylcatechol | cytosol_0 | 1.14.13.1 | acIII-FNE-F8_CDS_3471 or acIII-FNE-F8_CDS_2845 or acIII-FNE-F8_CDS_2852 | -
salicylate,NADH:oxygen oxidoreductase | 2 H+ + m-Cresotic acid + NADH + O2 => H2O + CO2 + NAD + 4-Methylcatechol | cytosol_0 | 1.14.13.1 | acIII-FNE-F8_CDS_3471 or acIII-FNE-F8_CDS_2845 or acIII-FNE-F8_CDS_2852 | -
salicylate,NADH:oxygen oxidoreductase | 2 H+ + NADH + 3-Methylsalicylate + O2 => 3-Methylcatechol + NAD + H2O + CO2 | cytosol_0 | 1.14.13.1 | acIII-FNE-F8_CDS_3471 or acIII-FNE-F8_CDS_2845 or acIII-FNE-F8_CDS_2852 | -

Subsystem: Naphthalene degradation